NAD metabolism in Escherichia coli 2862600
Subsystem of AGORA2 Escherichia coli 2862600, a genome-scale metabolic model of Escherichia coli 2862600, version 2.01. It holds 19 reactions and 25 genes.

1. L-aspartate oxidase, EC 1.4.3.16
   L-aspartate + Water + O2 -> Hydrogen peroxide + Ammonium + Oxaloacetate  (cytosol)
   Genes: EC2862600_RS14875 or WP_001094499.1
   MetaNetX MNXR81763

2. L-aspartate oxidase, EC 1.4.3.16
   L-aspartate + Fumarate -> proton + Iminoaspartate + Succinate  (cytosol)

3. quinolinate synthase, EC 4.1.99.-
   Dihydroxyacetone phosphate + Iminoaspartate -> 2 Water + hydrogenphosphate + quinolinate(2-)  (cytosol)
   Genes: 1116024.3.1005.peg
   MetaNetX MNXR84092

4. Nicotinate-Nucleotide Diphosphorylase (Carboxylating), EC 2.4.2.19
   2 proton + 5-Phospho-alpha-D-ribose 1-diphosphate + quinolinate(2-) -> Carbon dioxide + Nicotinate D-ribonucleotide + Diphosphate  (cytosol)
   Genes: 1116024.3.339.peg
   Rhea 12736; KEGG R03348; MetaNetX MNXR101980

5. Nicotinate-Nucleotide Adenylyltransferase, EC 2.7.7.1, 2.7.7.18
   ATP + proton + Nicotinate D-ribonucleotide -> Deamino-NAD+ + Diphosphate  (cytosol)
   Genes: 1116024.3.897_4.peg
   Rhea 22863; KEGG R03005; MetaNetX MNXR101978

6. NAD synthase (nh3), EC 6.3.1.5, 6.3.5.1
   ATP + Deamino-NAD+ + Ammonium -> AMP + proton + Nicotinamide adenine dinucleotide + Diphosphate  (cytosol)
   Genes: 1116024.3.2028.peg
   Rhea 21191; KEGG R00189; MetaNetX MNXR101897

7. NAD Synthase (Glutamine-Hydrolysing), EC 6.3.5.1
   ATP + Deamino-NAD+ + L-glutamine + Water -> AMP + L-glutamate + proton + Nicotinamide adenine dinucleotide + Diphosphate  (cytosol)
   Genes: WP_001400845.1
   Rhea 24387; KEGG R00257; MetaNetX MNXR97678

8. Nicotinate-nucleotide dimethylbenzimidazole phosphoribosyltransferase, EC 2.4.2.21
   5,6-Dimethylbenzimidazole + Nicotinate D-ribonucleotide -> N1-(5-Phospho-alpha-D-ribosyl)-5,6-dimethylbenzimidazole + proton + Nicotinate  (cytosol)
   Genes: EC2862600_RS11840 or WP_001400555.1
   MetaNetX MNXR3837

9. NAPRTase, EC 2.4.2.11
   proton + Nicotinate + 5-Phospho-alpha-D-ribose 1-diphosphate -> Nicotinate D-ribonucleotide + Diphosphate  (cytosol)
   Genes: WP_001297200.1 or EC2862600_RS06295
   MetaNetX MNXR101910

10. Nicotinate D-Ribonucleotide Phosphohydrolase, EC 3.1.3.-, 3.1.3.5
   Water + Nicotinate D-ribonucleotide -> Nicotinate D-ribonucleoside + hydrogenphosphate  (cytosol)
   Genes: EC2862600_RS03700
   Rhea 30938; KEGG R03346; MetaNetX MNXR102027

11. nucleotide phosphatase, EC 2.4.2.1
   proton + Nicotinate + alpha-D-Ribose 1-phosphate <-> Nicotinate D-ribonucleoside + hydrogenphosphate  (cytosol)
   Genes: EC2862600_RS25535 or WP_000224879.1
   MetaNetX MNXR3856

12. L-aspartate oxidase, EC 1.4.3.16
   L-aspartate + O2 -> Hydrogen peroxide + proton + Iminoaspartate  (cytosol)
   Genes: 1116024.3.2929.peg
   MetaNetX MNXR81767

13. NAD Kinase, EC 2.7.1.23
   ATP + Nicotinamide adenine dinucleotide -> ADP + proton + Nicotinamide adenine dinucleotide phosphate  (cytosol)
   Genes: EC2862600_RS15080
   Rhea 18632; KEGG R00104; MetaNetX MNXR101882

14. NAD kinase (dTTP), EC 2.7.1.23
   dTTP + Nicotinamide adenine dinucleotide -> dTDP + proton + Nicotinamide adenine dinucleotide phosphate  (cytosol)
   Genes: EC2862600_RS15080
   MetaNetX MNXR94325

15. nicotinamide-nucleotide adenylyltransferase, EC 2.7.7.1, 2.7.7.18
   ATP + proton + NMN -> Nicotinamide adenine dinucleotide + Diphosphate  (cytosol)
   Genes: EC2862600_RS25565 or EC2862600_RS04505
   Rhea 21363; KEGG R00137; MetaNetX MNXR95841

16. NMN phosphatase, EC 3.1.3.2
   ADP + proton + NMN -> ATP + N-Ribosylnicotinamide  (cytosol)
   Genes: EC2862600_RS25565 or EC2862600_RS01295
   MetaNetX MNXR4644

17. Purine-Nucleoside Phosphorylase, EC 2.4.2.-, 2.4.2.1
   hydrogenphosphate + N-Ribosylnicotinamide <-> proton + Nicotinamide + alpha-D-Ribose 1-phosphate  (cytosol)
   Genes: EC2862600_RS25535 or WP_000224879.1
   KEGG R02294; MetaNetX MNXR103048

18. nicotinamidase, EC 3.5.1.19
   Water + Nicotinamide -> Nicotinate + Ammonium  (cytosol)
   Genes: EC2862600_RS10490
   MetaNetX MNXR83458

19. NAD(P) transhydrogenase (B-specific), EC 1.6.1.1
   Nicotinamide adenine dinucleotide + Nicotinamide adenine dinucleotide phosphate - reduced <-> Nicotinamide adenine dinucleotide - reduced + Nicotinamide adenine dinucleotide phosphate  (cytosol)
   Genes: (WP_001120810.1 or EC2862600_RS23090) or EC2862600_RS09620 or (WP_000014036.1 or EC2862600_RS09615)
   MetaNetX MNXR3771